# Arginine and proline metabolism - Synechocystis sp. PCC 6803 PCC-P
KEGG pathway syq00330
Organism: Synechocystis sp. PCC 6803 PCC-P (Prokaryotes > Bacteria > Cyanobacteriota > Synechocystis)
The steps and any description are KEGG's general ones. This genome's genes are matched to them by orthology.
Class: Metabolism > Amino acid metabolism

[Proline biosynthesis, glutamate => proline (module M00015, complete in this genome)]
(1) L-Glutamate => L-Glutamyl 5-phosphate. ATP + L-Glutamate <=> ADP + L-Glutamyl 5-phosphate (R00239, EC 2.7.2.11). Catalysed by glutamate 5-kinase: proB (SYNPCCP_0521).
(2) L-Glutamyl 5-phosphate => L-Glutamate 5-semialdehyde. L-Glutamate 5-semialdehyde + Orthophosphate + NADP+ <=> L-Glutamyl 5-phosphate + NADPH + H+ (R03313, EC 1.2.1.41). Catalysed by glutamate-5-semialdehyde dehydrogenase: proA (SYNPCCP_2341), proA (SYNPCCP_2434).
(3) L-Glutamate 5-semialdehyde <=> (S)-1-Pyrroline-5-carboxylate. L-Glutamate 5-semialdehyde <=> (S)-1-Pyrroline-5-carboxylate + H2O (R03314). Non-enzymatic.
(4) (S)-1-Pyrroline-5-carboxylate <=> L-Proline. L-Proline + NADP+ <=> (S)-1-Pyrroline-5-carboxylate + NADPH + H+ (R01251, EC 1.5.1.2). Catalysed by pyrroline-5-carboxylate reductase: proC (SYNPCCP_2973).

[Proline degradation, proline => glutamate (module M00970, complete in this genome)]
(1) L-Proline => (S)-1-Pyrroline-5-carboxylate. L-Proline + Quinone <=> (S)-1-Pyrroline-5-carboxylate + Hydroquinone (R01253, EC 1.5.5.2). Catalysed by RHH-type transcriptional regulator, proline utilization regulon repressor / proline dehydrogenase / delta 1-pyrroline-5-carboxylate dehydrogenase: putA (SYNPCCP_1793).
(2) (S)-1-Pyrroline-5-carboxylate <=> L-Glutamate 5-semialdehyde. L-Glutamate 5-semialdehyde <=> (S)-1-Pyrroline-5-carboxylate + H2O (R03314). Non-enzymatic.
(3) L-Glutamate 5-semialdehyde => L-Glutamate. L-Glutamate 5-semialdehyde + NADP+ + H2O <=> L-Glutamate + NADPH + H+ (R13148, EC 1.2.1.88). Catalysed by RHH-type transcriptional regulator, proline utilization regulon repressor / proline dehydrogenase / delta 1-pyrroline-5-carboxylate dehydrogenase: putA.

[Polyamine biosynthesis, arginine => agmatine => putrescine => spermidine (module M00133, partly present)]
(1) L-Arginine => Agmatine. L-Arginine <=> Agmatine + CO2 (R00566, EC 4.1.1.19). Catalysed by arginine decarboxylase: speA (SYNPCCP_0009), speA (SYNPCCP_2977).
(2) Agmatine => Putrescine. Agmatine + H2O <=> Putrescine + Urea (R01157, EC 3.5.3.11). Catalysed by agmatinase: sll0228 (SYNPCCP_0134), speB (SYNPCCP_0722).
(3) New starting compound: S-Adenosyl-L-methionine => S-Adenosylmethioninamine. Reaction R00178. No gene is listed for this step.
(4) S-Adenosylmethioninamine + Putrescine => Spermidine. Reaction R01920. No gene is listed for this step.

[Further reactions]
* N4-Acetylaminobutanal => 4-Acetamidobutanoate. N4-Acetylaminobutanal + NAD+ + H2O <=> 4-Acetamidobutanoate + NADH + H+ (R05050, EC 1.2.1.3). Catalysed by aldehyde dehydrogenase (NAD+): slr0091 (SYNPCCP_2600).
* (S)-1-Pyrroline-5-carboxylate <=> L-Proline. L-Proline + NAD+ <=> (S)-1-Pyrroline-5-carboxylate + NADH + H+ (R01248, EC 1.5.1.2). Catalysed by pyrroline-5-carboxylate reductase: proC.
* L-Arginine => L-Ornithine. L-Arginine + 2 H2O <=> L-Ornithine + CO2 + 2 Ammonia (R13308, EC 3.5.3.27). Catalysed by arginine dihydrolase / ornithine cyclodeaminase: sll1336 (SYNPCCP_2935).
* 4-Guanidinobutanamide => 4-Guanidinobutanoate. 4-Guanidinobutanamide + H2O <=> 4-Guanidinobutanoate + Ammonia (R03180, EC 3.5.1.4). Catalysed by amidase: nylA (SYNPCCP_2560).
* 4-Aminobutyraldehyde => 4-Aminobutanoate. 4-Aminobutyraldehyde + NADP+ + H2O <=> 4-Aminobutanoate + NADPH + H+ (R01986, EC 1.2.1.3). Catalysed by aldehyde dehydrogenase (NAD+): slr0091.
* 4-Aminobutyraldehyde => 4-Aminobutanoate. 4-Aminobutyraldehyde + NAD+ + H2O <=> 4-Aminobutanoate + NADH + H+ (R02549, EC 1.2.1.3). Catalysed by aldehyde dehydrogenase (NAD+): slr0091.
* Carboxyspermidine => Spermidine. Carboxyspermidine <=> Spermidine + CO2 (R09081, EC 4.1.1.96). Catalysed by carboxynorspermidine decarboxylase: napC (SYNPCCP_1027).
* N1-[(S)-3-amino-3-carboxypropyl]agmatine => N1-(3-Aminopropyl)agmatine. N1-[(S)-3-amino-3-carboxypropyl]agmatine <=> N1-(3-Aminopropyl)agmatine + CO2 (R13284, EC 4.1.1.127). Catalysed by carboxyaminopropylagmatine decarboxylase: napC.
* N1-(3-Aminopropyl)agmatine => Urea + Spermidine. N1-(3-Aminopropyl)agmatine + H2O <=> Spermidine + Urea (R10347, EC 3.5.3.24). Catalysed by N1-aminopropylagmatine ureohydrolase: sll0228.
* Creatinine <=> Creatine. Creatinine + H2O <=> Creatine (R01884, EC 3.5.2.10). Catalysed by creatinine amidohydrolase: sll0596 (SYNPCCP_2644), slr0596 (SYNPCCP_3152).
* Creatinine => N-Methylhydantoin. Creatinine + H2O <=> N-Methylhydantoin + Ammonia (R02922, EC 3.5.4.21). Catalysed by cytosine/creatinine deaminase: codA (SYNPCCP_0952).
* L-Glutamate 5-semialdehyde => L-Glutamate. L-Glutamate 5-semialdehyde + NAD+ + H2O <=> L-Glutamate + NADH + H+ (R00245, EC 1.2.1.88). Catalysed by RHH-type transcriptional regulator, proline utilization regulon repressor / proline dehydrogenase / delta 1-pyrroline-5-carboxylate dehydrogenase: putA.
* (S)-1-Pyrroline-5-carboxylate => L-Glutamate. (S)-1-Pyrroline-5-carboxylate + NAD+ + 2 H2O <=> L-Glutamate + NADH + H+ (R00707, EC 1.2.1.88). Catalysed by RHH-type transcriptional regulator, proline utilization regulon repressor / proline dehydrogenase / delta 1-pyrroline-5-carboxylate dehydrogenase: putA.
* L-1-Pyrroline-3-hydroxy-5-carboxylate => Hydroxyproline. Hydroxyproline + NAD+ <=> L-1-Pyrroline-3-hydroxy-5-carboxylate + NADH + H+ (R03291, EC 1.5.1.2). Catalysed by pyrroline-5-carboxylate reductase: proC.
* L-1-Pyrroline-3-hydroxy-5-carboxylate => Hydroxyproline. Hydroxyproline + NADP+ <=> L-1-Pyrroline-3-hydroxy-5-carboxylate + NADPH + H+ (R03293, EC 1.5.1.2). Catalysed by pyrroline-5-carboxylate reductase: proC.
* L-4-Hydroxyglutamate semialdehyde => L-erythro-4-Hydroxyglutamate. L-erythro-4-Hydroxyglutamate + NADH + H+ <=> L-4-Hydroxyglutamate semialdehyde + NAD+ + H2O (R05051, EC 1.2.1.88). Catalysed by RHH-type transcriptional regulator, proline utilization regulon repressor / proline dehydrogenase / delta 1-pyrroline-5-carboxylate dehydrogenase: putA.
* L-erythro-4-Hydroxyglutamate => (4R)-4-Hydroxy-2-oxoglutarate. L-erythro-4-Hydroxyglutamate + 2-Oxoglutarate <=> (4R)-4-Hydroxy-2-oxoglutarate + L-Glutamate (R05052, EC 2.6.1.1). Catalysed by aspartate aminotransferase: aspC (SYNPCCP_2295).
* L-1-Pyrroline-3-hydroxy-5-carboxylate => L-erythro-4-Hydroxyglutamate. L-1-Pyrroline-3-hydroxy-5-carboxylate + NAD+ + 2 H2O <=> L-erythro-4-Hydroxyglutamate + NADH + H+ (R04444, EC 1.2.1.88). Catalysed by RHH-type transcriptional regulator, proline utilization regulon repressor / proline dehydrogenase / delta 1-pyrroline-5-carboxylate dehydrogenase: putA.
* L-1-Pyrroline-3-hydroxy-5-carboxylate => L-erythro-4-Hydroxyglutamate. L-1-Pyrroline-3-hydroxy-5-carboxylate + NADP+ + 2 H2O <=> L-erythro-4-Hydroxyglutamate + NADPH + H+ (R04445, EC 1.2.1.88). Catalysed by RHH-type transcriptional regulator, proline utilization regulon repressor / proline dehydrogenase / delta 1-pyrroline-5-carboxylate dehydrogenase: putA.
* L-Ornithine <=> L-Proline. L-Ornithine <=> L-Proline + Ammonia (R00671, EC 4.3.1.12). Catalysed by arginine dihydrolase / ornithine cyclodeaminase: sll1336.
* Carboxynorspermidine => Norspermidine. Carboxynorspermidine <=> Norspermidine + CO2 (R09082, EC 4.1.1.96). Catalysed by carboxynorspermidine decarboxylase: napC.

[Modules complete in this genome]
* Proline biosynthesis, glutamate => proline (M00015)
* Proline degradation, proline => glutamate (M00970)
